C_beijerinckii_791 (DriesClose/Validation-PaRMMoSaHN): L-phenylalanine degradation II (anaerobic)
Organism: an organism or community that the file does not name
4 reactions and 7 genes.

reaction | equation | compartment | EC | gene rule | PMID
rxn00483_c0: L-Tryptophan:2-oxoglutarate aminotransferase | 2-Oxoglutarate + L-Tryptophan <=> L-Glutamate + Indolepyruvate | cytosol | 2.6.1.1, 2.6.1.57, 2.6.1.27 | HFBJIN_09260 or HFBJIN_21080 or HFBJIN_22180 | -
rxn00493_c0: L-Phenylalanine:2-oxoglutarate aminotransferase | 2-Oxoglutarate + L-Phenylalanine <=> L-Glutamate + Phenylpyruvate | cytosol | 2.6.1.1, 2.6.1.57, 2.6.1.27 | HFBJIN_09260 or HFBJIN_21080 or HFBJIN_22180 | -
rxn01947_c0: 5-Hydroxy-L-tryptophan:2-oxoglutarate aminotransferase | 2-Oxoglutarate + 5-Hydroxy-L-tryptophan <=> L-Glutamate + 5-Hydroxyindolepyruvate | cytosol | 2.6.1.1, 2.6.1.57, 2.6.1.27 | HFBJIN_09260 or HFBJIN_21080 or HFBJIN_22180 | -
rxn01840_c0: Phenylacetaldehyde:NAD+ oxidoreductase | H2O + NAD + alpha-Tolualdehyde <=> H+ + NADH + PACT | cytosol | 1.2.1.5 | HFBJIN_04055 or HFBJIN_11770 or HFBJIN_13430 or HFBJIN_25270 | -

Genes: HFBJIN_09260, HFBJIN_21080, HFBJIN_22180, HFBJIN_04055, HFBJIN_11770, HFBJIN_13430, HFBJIN_25270